One subsystem of 40041.89 (emmamglass/PATHGENN), a genome-scale metabolic model of Streptococcus equi subsp. zooepidemicus: 4 reactions and 9 genes.
The model file names no subsystems; reactions are grouped by the subsystem or pathway that their identifiers have in BiGG, VMH, KEGG or MetaCyc, so a group may be only a fragment of its pathway.
Gene identifiers with a prefix, such as sez:Sez_0572, appear to be sequence matches in KEGG and can belong to other species.

- N-Succinyl-L-2,6-diaminopimelate + H2O <-> Succinate + LL-2,6-Diaminopimelate in the cytosol. N-Succinyl-LL-2,6-diaminoheptanedioate amidohydrolase (EC 3.5.1.18), encoded by sez:Sez_0572 or stl:stu1127 or sezo:SeseC_02235.
- meso-2,6-Diaminopimelate + H+ -> L-Lysine + CO2 in the cytosol. DAP-decarboxylase (EC 4.1.1.20), encoded by odi:ODI_R2449.
- Ala-Ala + UDP-N-acetylmuramoyl-L-alanyl-D-gamma-glutamyl-meso-2-6-diaminopimelate + ATP <-> ADP + Phosphate + H+ + UDP-N-acetylmuramoyl-L-alanyl-D-glutamyl-6-carboxy-L-lysyl-D-alanyl- D-alanine in the cytosol. UDP-N-acetylmuramoyl-L-alanyl-D-glutamyl-meso-2,6-diaminopimeloyl-D-alanyl-D-alanine synthetase (EC 6.3.2.10, 6.3.2.15), encoded by slac:SKTS_14590 or seq:SZO_13540 or halk:CUU95_12670.
- L-2-Aminoadipate + 2-Oxoglutarate <-> 2-Oxoadipate + L-Glutamate in the cytosol. 2-Aminoadipic Aminotransferase (EC 2.6.1.39), encoded by cfm:BJL90_12675 or psor:RSJ16_02955.

Subsystem: Lysine biosynthesis